allOutput (diCenzo-GC/S_meliloti_pSymA_swapping), a genome-scale metabolic model of an organism or community that the file does not name: subsystems with one or two reactions
The model file names no subsystems; reactions are grouped by the subsystem or pathway that their identifiers have in BiGG, VMH, KEGG or MetaCyc, so a group may be only a fragment of its pathway.

1. ATP:acetate phosphotransferase, EC 2.7.2.1, 2.7.2.15
   H+ + ATP + Acetate ⇌ Acetylphosphate + ADP  (cytosol)
   Genes: smb21184
2. Acetyl-CoA:orthophosphate acetyltransferase, EC 2.3.1.8
   H+ + Acetyl-CoA + Phosphate ⇌ Acetylphosphate + CoA  (cytosol)
   Genes: smb21532
Subsystem: Taurine and hypotaurine metabolism

1. rxn03906, EC 1.14.13.1, 1.14.13.135
   2 H+ + NADH + O2 + 1-Hydroxy-2-naphthoate → CO2 + H2O + NAD + 1,2-Naphthalenediol  (cytosol)
   Genes: smc02116
Subsystem: Polycyclic aromatic hydrocarbon degradation

1. Malate NAD oxidoreductase decarboxylating, EC 1.1.1.83
   NAD + D-Malate → CO2 + NADH + Pyruvate  (cytosol)
   Genes: sma1846 and sma1846
2. Acetoacetate:CoA ligase (AMP-forming), EC 6.2.1.16
   H+ + ATP + CoA + Acetoacetate → PPi + AMP + Acetoacetyl-CoA  (cytosol)
   Genes: (smc00774 or sma0567) or ((smc00592 or smc02162 or smc00965 or smc00261))
Subsystem: Butanoate metabolism

1. D-Glucose-6-phosphate:NADP+ 1-oxoreductase, EC 1.1.1.363, 1.1.1.49
   NADP + D-glucose-6-phosphate ⇌ H+ + NADPH + 6-phospho-D-glucono-1-5-lactone  (cytosol)
   Genes: smc03070
Subsystem: pentose phosphate pathway (oxidative branch) I

1. Superoxide:superoxide oxidoreductase, EC 1.15.1.1
   2 O2- → H2O2 + O2  (cytosol)
   Genes: smc00043 or smc02597
Subsystem: superoxide radicals degradation

1. UDPglucose:D-glucose-6-phosphate 1-alpha-D-glucosyltransferase, EC 2.4.1.15
   D-glucose-6-phosphate + UDP-glucose ⇌ Trehalose 6-phosphate + UDP  (cytosol)
   Genes: sma0233
Subsystem: trehalose biosynthesis I

1. 4-Nitrophenyl phosphate phosphohydrolase, EC 3.1.3.1, 3.1.3.2, 3.1.3.41
   H2O + 4-Nitrophenyl phosphate → H+ + Phosphate + PNP  (cytosol)
   Genes: smc01907 or smc03108
Subsystem: Aminobenzoate degradation

1. ATP:selenide, water phosphotransferase, EC 2.7.9.3
   ATP + H2O + Selenide ⇌ 2 H+ + Phosphate + AMP + Selenophosphate  (cytosol)
   Genes: sma0028
Subsystem: Selenocompound metabolism

1. GTP 7,8-8,9-dihydrolase, EC 3.5.4.16
   H2O + GTP → H+ + Formate + 7,8-Dihydroneopterin 3'-triphosphate  (cytosol)
   Genes: smc01005
2. 1,4-dihydroxy-2-naphthoate octaprenyltransferase, EC 2.5.1.74
   H+ + Farnesylfarnesylgeraniol + 1-4-Dihydroxy-2-naphthoate → CO2 + PPi + 2-Demethylmenaquinol 8  (cytosol)
   Genes: unknown gene
Subsystem: superpathway of chorismate metabolism

1. salicylate,NADH:oxygen oxidoreductase (1-hydroxylating,, EC 1.14.13.1
   2 H+ + NADH + O2 + SALC → CO2 + H2O + NAD + Catechol  (cytosol)
   Genes: smc02116
Subsystem: Dioxin degradation

1. (S)-3-Hydroxy-3-methylglutaryl-CoA acetoacetate-lyase, EC 4.1.3.4
   HMG-CoA ⇌ Acetyl-CoA + Acetoacetate  (cytosol)
   Genes: smb21125
2. 3 Hydroxybutanoate NAD oxidoreductase, EC 1.1.1.30
   NAD + (R)-3-Hydroxybutanoate ⇌ H+ + NADH + Acetoacetate  (cytosol)
   Genes: smb21010
Subsystem: Synthesis and degradation of ketone bodies

1. Isochorismate pyruvate-hydrolase, EC 3.3.2.1
   H2O + Isochorismate → Pyruvate + 2,3-Dihydroxy-2,3-dihydrobenzoate  (cytosol)
   Genes: sma1724
Subsystem: Biosynthesis of siderophore group nonribosomal peptides

1. 2,5-Dihydro-5-oxofuran-2-acetate lyase (decyclizing), EC 5.5.1.1
   Muconolactone ⇌ H+ + cis,cis-Muconate  (cytosol)
   Genes: smc00459
Subsystem: catechol degradation to beta-ketoadipate

1. 2-Methylpropanoyl-CoA:(acceptor) 2,3-oxidoreductase, EC 1.3.8.-
   Methacrylyl-CoA + FADH2 → Isobutyryl-CoA + FAD  (cytosol)
   Genes: smb20753
Subsystem: L-valine degradation I

1. D-Arabinose-5-phosphate ketol-isomerase, EC 5.3.1.13
   D-Arabinose5-phosphate ⇌ D-Ribulose5-phosphate  (cytosol)
   Genes: smc02268 or smb20830
Subsystem: superpathway of (Kdo)2-lipid A biosynthesis

1. stearoyl-glycerol-3-phosphate O-acyltransferase, EC 2.3.1.15
   Glycerol-3-phosphate + strcoa → CoA + 1-octadecanoyl-sn-glycerol 3-phosphate  (cytosol)
   Genes: smc01362 and smc01784
Subsystem: superpathway of phospholipid biosynthesis I (bacteria)

1. Indole-3-acetamide amidohydrolase, EC 3.5.1.4
   H2O + Indole-3-acetamide → NH3 + Indoleacetate  (cytosol)
   Genes: sma1377
2. L-Tryptophan decarboxy-lyase, EC 4.1.1.105, 4.1.1.28
   H+ + L-Tryptophan → CO2 + Tryptamine  (cytosol)
   Genes: smb21414
Subsystem: Tryptophan metabolism

1. ATP synthase (four protons for one ATP), EC 3.6.3.14, 7.1.2.2
   ADP [cytosol] + Phosphate [cytosol] + 4 H+ [extracellular space] ⇌ 3 H+ [cytosol] + ATP [cytosol] + H2O [cytosol]
   Genes: smc00870 and smc02498 and (smc00868 or smc00869) and smc00872 and smc02501 and smc02500 and smc02499 and smc00871 and smc02502
Subsystem: ATP biosynthesis

1. fatty-acid--CoA ligase (octadecanoate), EC 6.2.1.3
   H+ + ATP + CoA + ocdca → PPi + AMP + strcoa  (cytosol)
   Genes: smc00592 or smc02162 or smc00965 or smc00261
2. fatty-acid--CoA ligase (tetradecanoate), EC 6.2.1.3
   H+ + ATP + CoA + Myristic acid → PPi + AMP + Myristoyl-CoA  (cytosol)
   Genes: smc00592 or smc02162 or smc00965 or smc00261
Subsystem: long-chain fatty acid activation

1. FMNH2:NADP+ oxidoreductase, EC 1.5.1.-, 1.5.1.29, 1.5.1.38
   H+ + NADPH + FMN → NADP + FMNH2  (cytosol)
   Genes: smb20573
2. FMNH2:NAD+ oxidoreductase, EC 1.5.1.-, 1.5.1.29, 1.5.1.39
   H+ + NADH + FMN → NAD + FMNH2  (cytosol)
   Genes: smb20573
Subsystem: Butirosin and neomycin biosynthesis

1. NADH dehydrogenase (ubiquinone-8 ), EC 1.6.5.2, 1.6.5.3, 1.6.5.9
   H+ + NADH + Ubiquinone-8 → NAD + Ubiquinol-8  (cytosol)
   Genes: smc04452 or smb20861
Subsystem: aerobic respiration I (cytochrome c)

1. glycerol-3-phosphate dehydrogenase (ubiquinone-8), EC 1.1.5.3, 1.1.99.5
   Glycerol-3-phosphate + Ubiquinone-8 → Glycerone-phosphate + Ubiquinol-8  (cytosol)
   Genes: smc02520
2. glycerol-3-phosphate dehydrogenase (demethylmenaquinone-8), EC 1.1.5.3, 1.1.99.5
   Glycerol-3-phosphate + 2-Demethylmenaquinone 8 → Glycerone-phosphate + 2-Demethylmenaquinol 8  (cytosol)
   Genes: smc02520
Subsystem: glycerol-3-phosphate to cytochrome bo oxidase electron transfer

1. (5-Glutamyl)-peptide:amino-acid 5-glutamyltransferase, EC 2.3.2.2
   L-Glutamate + L-3-Cyanoalanine ⇌ H2O + gamma-Glutamyl-beta-cyanoalanine  (cytosol)
   Genes: smb20585
2. Formamide amidohydrolase, EC 3.5.1.49
   H2O + Formamide ⇌ Formate + NH3  (cytosol)
   Genes: smc04290
Subsystem: Cyanoamino acid metabolism

1. (2-Aminoethyl)phosphonate:pyruvate aminotransferase, EC 2.6.1.37
   Pyruvate + Ciliatine ⇌ L-Alanine + Phosphonoacetaldehyde  (cytosol)
   Genes: smb21537
2. Phosphonoacetate phosphonohydrolase, EC 3.11.1.2
   H2O + Fosfonet ⇌ Acetate + Phosphate  (cytosol)
   Genes: smb21538
Subsystem: Phosphonate and phosphinate metabolism

1. L-Aspartate-4-semialdehyde hydro-lyase (adding pyruvate and, EC 4.2.1.52
   L-Aspartate4-semialdehyde + Pyruvate → H+ + 2 H2O + Dihydrodipicolinate  (cytosol)
   Genes: sma0707 or smc02404 or smb20140 or smb21508 or smc03259
Subsystem: L-lysine biosynthesis I

1. dihydoorotic acid dehydrogenase (quinone8), EC 1.3.3.1, 1.3.5.2
   Ubiquinone-8 + S-Dihydroorotate → Ubiquinol-8 + Orotate  (cytosol)
   Genes: smc02245
Subsystem: superpathway of histidine, purine, and pyrimidine biosynthesis

1. Choline sulfate sulfohydrolase, EC 3.1.6.6
   H2O + Choline sulfate → H+ + Choline + Sulfate  (cytosol)
   Genes: smc00127
Subsystem: choline-O-sulfate degradation

1. Succinate:(acceptor) oxidoreductase, EC 1.3.99.1
   Fumarate + FADH2 ⇌ Succinate + FAD  (cytosol)
   Genes: smc02466 and smc02465 and smc02464 and smc02463
Subsystem: Carbon fixation pathways in prokaryotes

1. Pyrophosphate phosphohydrolase, EC 3.6.1.1
   H2O + PPi → 2 H+ + 2 Phosphate  (cytosol)
   Genes: smc03239
2. pyrophosphate-energized proton pump, EC 3.6.1.1
   H2O [cytosol] + PPi [cytosol] → H+ [cytosol] + 2 Phosphate [cytosol] + H+ [extracellular space]
   Genes: smc01780
Subsystem: (aminomethyl)phosphonate degradation

1. L-2-amino-3-oxobutanoate decarboxylation (spontaneous)
   H+ + L-2-Amino-acetoacetate → CO2 + Aminoacetone  (cytosol)
   Genes: none (spontaneous)
Subsystem: aminopropanol phosphate biosynthesis II

1. 2-Aminoadipate 6-semialdehyde, EC 1.4.1.18
   2-Aminoadipate 6-semialdehyde → H+ + H2O + delta1-Piperideine-6-L-carboxylate  (cytosol)
   Genes: none (spontaneous)
Subsystem: Tropane, piperidine and pyridine alkaloid biosynthesis

1. heptosyltransferase I (LPS core synthesis), EC 2.4.-.-
   kdo2-lipid a + ADP-L-glycero-D-manno-heptose → ADP + heptosyl-kdo2-lipidA  (cytosol)
   Genes: unknown gene
2. heptosyltransferase II (LPS core synthesis), EC 2.-.-.-
   ADP-L-glycero-D-manno-heptose + heptosyl-kdo2-lipidA → ADP + heptosyl-heptosyl-kdo2-lipidA  (cytosol)
   Genes: unknown gene
Subsystem: Lipid A-core biosynthesis (E. coli K-12)

1. Molybdate ABC transport, EC 3.6.3.29, 3.A.1.8.-
   ATP [cytosol] + H2O [cytosol] + Molybdate [extracellular space] → H+ [cytosol] + ADP [cytosol] + Phosphate [cytosol] + Molybdate [cytosol]
   Genes: smc03196 and smc03197 and smc03198
Subsystem: molybdenum cofactor biosynthesis

1. enoyl-[acyl-carrier-protein] reductase (NADH) (n-C16:0), EC 1.3.1.9
   H+ + NADH + (2E)-Hexadecenoyl-[acp] → NAD + Palmitoyl-ACP  (cytosol)
   Genes: smc00005 and smc00326
2. fatty-acyl-ACP hydrolase, EC 3.1.2.14
   H2O + Palmitoyl-ACP → H+ + ACP + Palmitate  (cytosol)
   Genes: smc02273
Subsystem: superpathway of fatty acid biosynthesis II (plant)

1. L-Glutamate:methylamine ligase (ADP-forming), EC 6.3.4.12
   ATP + L-Glutamate + Methanamine ⇌ H+ + ADP + Phosphate + N5-Methyl-L-glutamine  (cytosol)
   Genes: smc02613
Subsystem: superpathway of trimethylamine degradation

1. UDP galactose:undecaprenyl-phosphate galactose phosphotransferase, EC 2.7.8.6
   Undecaprenylphosphate + UDP-galactose ⇌ UMP + alpha-D-Galactosyl-diphosphoundecaprenol  (cytosol)
   Genes: smb20946
Subsystem: succinoglycan biosynthesis